AGORA2 Helicobacter pylori NQ367: Vitamin B12 metabolism
Organism: Helicobacter pylori NQ367
12 reactions and 2 genes.
Reactions are grouped by the subsystem they have in other AGORA2 strains.

1. Cobinamide adenyltransferase, EC 2.5.1.17
   ATP + Cobinamide + H+ ⇌ Adenosyl cobinamide + triphosphate(5-)  (cytoplasm)
   MetaNetX MNXR81868

2. Adenosyl cobinamide kinase, EC 2.7.1.156
   Adenosyl cobinamide + ATP → Adenosyl cobinamide phosphate + ADP + H+  (cytoplasm)
   MetaNetX MNXR81559

3. Adenosyl cobinamide phosphate guanyltransferase, EC 2.7.1.156
   Adenosyl cobinamide phosphate + GTP + H+ → Adenosine-GDP-cobinamide + Diphosphate  (cytoplasm)
   MetaNetX MNXR356

4. Adenosylcobalamin 5-phosphate synthase, EC 3.1.3.73
   Adenosine-GDP-cobinamide + N1-(alpha-D-ribosyl)-5,6-dimethylbenzimidazole → Adenosylcobalamin + GMP + H+  (cytoplasm)
   MetaNetX MNXR81563

5. precorrin-8X methylmutase, EC 5.4.1.2
   cobalt-precorrin 8 ⇌ Cobyrinate  (cytoplasm)
   Genes: HPNQ367_RS07815
   MetaNetX MNXR82041

6. Oxygen Independent coproporphyrinogen-III oxidase, EC 1.3.99.22
   2 S-Adenosyl-L-methionine + Coproporphyrinogen III → 2 CO2 + 2 5-Deoxyadenosine + 2 L-methionine + Protoporphyrinogen IX  (cytoplasm)
   Genes: HPNQ367_RS06845
   MetaNetX MNXR1273

7. protoporphyrinogen oxidase (anaerobic), EC 1.3.3.4
   3 Fumarate + Protoporphyrinogen IX → Protoporphyrin + 3 Succinate  (cytoplasm)
   MetaNetX MNXR69778

8. precorrin-8X methylmutase, EC 5.4.1.2
   H+ + Precorrin 8 → Hydrogenobyrinate  (cytoplasm)
   Genes: HPNQ367_RS07815
   MetaNetX MNXR83577

9. alpha-ribazole 5-phosphate phosphatase, EC 3.1.3.-
   N1-(5-Phospho-alpha-D-ribosyl)-5,6-dimethylbenzimidazole + H2O → phosphate + N1-(alpha-D-ribosyl)-5,6-dimethylbenzimidazole  (cytoplasm)
   MetaNetX MNXR4671

10. uroporphyrinogen methyltransferase, EC 2.1.1.107
   2 S-Adenosyl-L-methionine + Uroporphyrinogen III → 2 S-Adenosyl-L-homocysteine + dihydrosirohydrochlorin + H+  (cytoplasm)
   MetaNetX MNXR5286

11. sirohydrochlorin dehydrogenase (NAD), EC 1.3.1.76, 2.1.1.107
   dihydrosirohydrochlorin + NAD+ → H+ + NADH + sirohydrochlorin  (cytoplasm)
   MetaNetX MNXR69898

12. sirohydrochlorin ferrochelatase, EC 2.1.1.107, 1.3.1.76, 4.99.1.4
   Fe2+ + sirohydrochlorin → 3 H+ + Siroheme  (cytoplasm)
   MetaNetX MNXR69900

Genes: HPNQ367_RS07815, HPNQ367_RS06845